Cofactor and Prosthetic Group Metabolism in an organism or community that the file does not name
Subsystem of GCF_042849295.1 (pascalaldo/bigg_models_data), a genome-scale metabolic model of an organism or community that the file does not name. It holds 13 reactions and 15 genes.
The model file names no subsystems; reactions are grouped by the subsystem or pathway that their identifiers have in BiGG, VMH, KEGG or MetaCyc, so a group may be only a fragment of its pathway.

reaction | equation | compartment | EC | gene rule | PMID
Aminopyrimidine aminohydrolase | H2O + Thiamin → 4-Amino-5-hydroxymethyl-2-methylpyrimidine + 4-Methyl-5-(2-hydroxyethyl)-thiazole + H+ | cytosol | - | - | -
ATP:GTP 3'-diphosphotransferase | ATP + GTP → AMP + Guanosine 3'-diphosphate 5'-triphosphate + H+ | cytosol | 2.7.6.5 | CLOINNGCF_042849295_02540 | -
NAD kinase | ATP + Nicotinamide adenine dinucleotide → ADP + Nicotinamide adenine dinucleotide phosphate + H+ | cytosol | - | CLOINNGCF_042849295_21060 | -
Nucleotide phosphatase | Nicotinate D-ribonucleoside + Phosphate ⇌ Nicotinate + Alpha-D-Ribose 1-phosphate + H+ | cytosol | - | CLOINNGCF_042849295_00130 | -
Purine-nucleoside phosphorylase | Phosphate + N Ribosylnicotinamide ⇌ Nicotinamide + Alpha-D-Ribose 1-phosphate + H+ | cytosol | - | CLOINNGCF_042849295_00130 | -
Pyridoxal kinase | ATP + Pyridoxal → ADP + Pyridoxal 5'-phosphate + H+ | cytosol | - | - | -
Staphyloferrin A Mediated Iron Acquisition | Fe2+ + Staphyloferrin A ⇌ Iron bound extracellular staphyloferrin A | extracellular space | - | CLOINNGCF_042849295_04300 | -
Staphyloferrin B Mediated Iron Acquisition | Fe2+ + Staphyloferrin B ⇌ Iron bound extracellular staphyloferrin B | extracellular space | - | CLOINNGCF_042849295_04300 | -
Hydrogen peroxide reductase (thioredoxin) | Hydrogen peroxide + Reduced thioredoxin → 2 H2O + Oxidized thioredoxin | cytosol | 1.11.1.15, 1.11.1.16 | CLOINNGCF_042849295_06020 or CLOINNGCF_042849295_08460 or CLOINNGCF_042849295_18820 or CLOINNGCF_042849295_19390 or (CLOINNGCF_042849295_04370 and CLOINNGCF_042849295_18820) or (CLOINNGCF_042849295_06020 and CLOINNGCF_042849295_07550) or (CLOINNGCF_042849295_06020 and CLOINNGCF_042849295_17100) or (CLOINNGCF_042849295_06020 and CLOINNGCF_042849295_19390) or (CLOINNGCF_042849295_06020 and CLOINNGCF_042849295_22645) | -
Thiazole phosphate synthesis | ATP + L-Cysteine + 1-deoxy-D-xylulose 5-phosphate + L-Tyrosine → 4-Hydroxy-benzyl alcohol + 4-Methyl-5-(2-phosphoethyl)-thiazole + L-Alanine + AMP + CO2 + H2O + Diphosphate + H+ | cytosol | - | CLOINNGCF_042849295_04650 | -
Thiamine diphosphokinase | ATP + Thiamin → AMP + Thiamine diphosphate + H+ | cytosol | - | CLOINNGCF_042849295_07145 | -
GcvH-L complex ADP ribosylation | N-Lipoyl gcvh-L protein + Nicotinamide adenine dinucleotide → N-Lipoyl ADP-ribose gcvh-L protein + Nicotinamide | cytosol | - | - | -
GcvH-L complex reverse ADP ribosylation | N-Lipoyl ADP-ribose gcvh-L protein + H2O → ADPribose + N-Lipoyl gcvh-L protein + H+ | cytosol | - | CLOINNGCF_042849295_13310 | -